One subsystem of AGORA2 Enterococcus faecalis ATCC 29212, a genome-scale metabolic model of Enterococcus faecalis ATCC 29212, version 2.01: 6 reactions and 6 genes.

1. L-Glutamate 5-Semialdehyde Dehydratase (Spontaneous)
   L-Glutamate 5-semialdehyde → 1-Pyrroline-5-carboxylate + H2O + H+  (cytosol)

2. Glycine Amidinotransferase, Cytosolic, EC 2.1.4.1
   L-arginine + Glycine ⇌ guanidinoacetic acid + Ornithine  (cytosol)
   Genes: BQ6123_RS11400

3. ornithine carbamoyltransferase, EC 2.1.3.3
   Carbamoyl phosphate + Ornithine ⇌ L-citrulline + H+ + phosphate  (cytosol)
   Genes: 1201292.3.2301_21.peg or 1201292.3.3334_21.peg

4. L Citrulline N5 carbamoyldihydrolase
   L-citrulline + H2O + 2 H+ → CO2 + Ammonium + Ornithine  (cytosol)
   Genes: WP_010823971.1

5. Ornithine Decarboxylase, EC 4.1.1.17
   H+ + Ornithine → CO2 + Putrescine  (cytosol)
   Genes: BQ6123_RS01955 or WP_075578523.1

6. Spermidine Synthase, EC 2.5.1.16
   S-Adenosylmethioninamine + Putrescine → 5-Methylthioadenosine + H+ + Spermidine  (cytosol)

Subsystem: Urea cycle